One subsystem of . (ModelSEED/MicrobiomeNotebooks), a genome-scale metabolic model of Amedibacillus dolichus DSM 3991: 10 reactions and 13 genes.
The model file names no subsystems; reactions are grouped by the subsystem or pathway that their identifiers have in BiGG, VMH, KEGG or MetaCyc, so a group may be only a fragment of its pathway.

reaction | equation | compartment | EC | gene rule | PMID
acetyl-CoA:L-serine O-acetyltransferase | Acetyl-CoA + L-Serine => CoA + O-Acetyl-L-serine | cytosol | 2.3.1.30 | OAGBLH_02315 | -
O3-acetyl-L-serine:hydrogen-sulfide 2-amino-2-carboxyethyltransferase | H2S + O-Acetyl-L-serine => Acetate + L-Cysteine | cytosol | 2.5.1.47, 2.5.1.65 | OAGBLH_02310 | -
L-Cysteine:2-oxoglutarate aminotransferase | 2-Oxoglutarate + L-Cysteine <=> L-Glutamate + Mercaptopyruvate | cytosol | 2.6.1.1, 2.6.1.3 | OAGBLH_00450 or OAGBLH_02985 or OAGBLH_06775 or OAGBLH_09635 | -
L-Cysteate:2-oxoglutarate aminotransferase | 2-Oxoglutarate + L-Cysteate <=> L-Glutamate + 3-Sulfopyruvate | cytosol | 2.6.1.1 | OAGBLH_00450 or OAGBLH_02985 or OAGBLH_06775 or OAGBLH_09635 | -
Methylthioadenosine methylthioribohydrolase | H2O + 5-Methylthioadenosine <=> Adenine + 5-Methylthio-D-ribose | cytosol | 3.2.2.16, 3.2.2.9 | (OAGBLH_01390 or OAGBLH_05960) and (OAGBLH_01390 or OAGBLH_05960) | -
S-Adenosyl-L-homocysteine homocysteinylribohydrolase | H2O + S-Adenosyl-homocysteine <=> Adenine + S-Ribosylhomocysteine | cytosol | 3.2.2.9 | OAGBLH_01390 or OAGBLH_05960 | -
S-(5-deoxy-D-ribos-5-yl)-L-homocysteine homocysteine-lyase[(4S)-4,5-dihydroxypentan-2,3-dione-forming] | S-Ribosylhomocysteine => Homocysteine + N-(3-Oxododecanoyl)homoserine lactone | cytosol | 4.4.1.21 | OAGBLH_07975 | -
ATP:L-methionine S-adenosyltransferase | H2O + ATP + L-Methionine => Phosphate + PPi + S-Adenosyl-L-methionine + H+ | cytosol | 2.5.1.6 | OAGBLH_06740 | -
L-methionine:oxidized-thioredoxin S-oxidoreductase | H2O + L-Methionine + trdox <=> L-Methionine S-oxide + trdrd | cytosol | 1.8.4.13, 1.8.4.14 | OAGBLH_07870 or OAGBLH_01515 | -
S-Adenosyl-L-homocysteine hydrolase | H2O + S-Adenosyl-homocysteine => Homocysteine + Adenosine | cytosol | 3.3.1.1 | OAGBLH_08505 | -

Genes: OAGBLH_02315, OAGBLH_01390, OAGBLH_05960, OAGBLH_02310, OAGBLH_06740, OAGBLH_00450, OAGBLH_02985, OAGBLH_06775, OAGBLH_09635, OAGBLH_07870, OAGBLH_01515, OAGBLH_08505, OAGBLH_07975

Subsystem: Cysteine and methionine metabolism